Cardiolipin Biosynthesis CL(i-14:0/15:0/19:0/23:0) (PW317843)

Organism: Mus musculus
Category: Metabolic
Propagated by homology from PW234793

Summary:
Cardiolipin (CL) is an important component of the inner mitochondrial membrane where it constitutes about 20% of the total lipid composition. It is essential for the optimal function of numerous enzymes that are involved in mitochondrial energy metabolism (Wikipedia). Cardiolipin biosynthesis occurs mainly in the mitochondria, but there also exists an alternative synthesis route for CDP-diacylglycerol that takes place in the endoplasmic reticulum. This second route may supplement this pathway. All membrane-localized enzymes are coloured dark green in the image. First, dihydroxyacetone phosphate (or glycerone phosphate) from glycolysis is used by the cytosolic enzyme glycerol-3-phosphate dehydrogenase [NAD(+)] to synthesize sn-glycerol 3-phosphate. Second, the mitochondrial outer membrane enzyme glycerol-3-phosphate acyltransferase esterifies an acyl-group to the sn-1 position of sn-glycerol 3-phosphate to form 1-acyl-sn-glycerol 3-phosphate (lysophosphatidic acid or LPA). Third, the enzyme 1-acyl-sn-glycerol-3-phosphate acyltransferase converts LPA into phosphatidic acid (PA or 1,2-diacyl-sn-glycerol 3-phosphate) by esterifying an acyl-group to the sn-2 position of the glycerol backbone. PA is then transferred to the inner mitochondrial membrane to continue cardiolipin synthesis. Fourth, magnesium-dependent phosphatidate cytidylyltransferase catalyzes the conversion of PA into CDP-diacylglycerol. Fifth, CDP-diacylglycerol--glycerol-3-phosphate 3-phosphatidyltransferase synthesizes phosphatidylglycerophosphate (PGP). Sixth, phosphatidylglycerophosphatase and protein-tyrosine phosphatase dephosphorylates PGP to form phosphatidylglycerol (PG). Last, cardiolipin synthase catalyzes the synthesis of cardiolipin by transferring a phosphatidyl group from a second CDP-diacylglycerol to PG. It requires a divalent metal cation cofactor.

Reactions among these elements:
1. Dihydroxyacetone phosphate + NADH => Glycerol 3-phosphate + NAD; enzyme: Glycerol-3-phosphate dehydrogenase [NAD(+)], cytoplasmic (Gpd1)
2. Isotetradecanoyl-CoA + Glycerol 3-phosphate => Coenzyme A + LysoPA(i-14:0/0:0); enzyme: Glycerol-3-phosphate acyltransferase

Proteins:
Glycerol-3-phosphate dehydrogenase [NAD(+)], cytoplasmic (Gpd1, P13707); Glycerol-3-phosphate dehydrogenase [NAD(+)], cytoplasmic (Gpd1, Q5DTS5); 1-Acyl-sn-glycerol-3-phosphate acyltransferase epsilon (Agpat5, Q9D1E8); 1-acyl-sn-glycerol-3-phosphate acyltransferase epsilon (Agpat5, Q8CGN6); Phosphatidate cytidylyltransferase 2 (Cds2, Q99L43); Phosphatidate cytidylyltransferase 2 (Cds2, Q6NSU1); CDP-diacylglycerol--glycerol-3-phosphate 3-phosphatidyltransferase, mitochondrial (Pgs1, Q8BHF7); CDP-diacylglycerol--glycerol-3-phosphate 3-phosphatidyltransferase, mitochondrial (Pgs1, Q8R4R7); Phosphatidylglycerophosphatase and protein-tyrosine phosphatase 1 (Ptpmt1, Q66GT5); Phosphatidylglycerophosphatase and protein-tyrosine phosphatase 1 (Ptpmt1, Q9D622); Glycerol-3-phosphate acyltransferase; Cardiolipin synthase

Genes in the diagram:
Gpam, Crls1

Metabolites:
Coenzyme A; Cytidine monophosphate; Cytidine triphosphate; Dihydroxyacetone phosphate; Glycerol 3-phosphate; Hydrogen Ion; Isotetradecanoyl-CoA; LysoPA(i-14:0/0:0); NAD; NADH; Pentadecanoyl-CoA; PG(16:0/16:0); Phosphate; Pyrophosphate; Water